Thiamine metabolism in Acinetobacter baumannii 6013150
Subsystem of AGORA2 Acinetobacter baumannii 6013150, a genome-scale metabolic model of Acinetobacter baumannii 6013150, version 2.01. It holds 10 reactions and 9 genes.

reaction | equation | compartment | EC | gene rule | PMID
4-amino-5-hydroxymethyl-2-methylpyrimidine synthetase | 5-amino-1-(5-phospho-D-ribosyl)imidazole + Water -> 4-Amino-5-hydroxymethyl-2-methylpyrimidine + glycolaldehyde + 0.5 O2 + hydrogenphosphate | cytosol | - | Acinetobacter_baumannii_6013150__.RAST.CDS.1030 | -
hydroxymethylpyrimidine kinase (ATP) | 4-Amino-5-hydroxymethyl-2-methylpyrimidine + ATP -> 4-Amino-2-methyl-5-phosphomethylpyrimidine + ADP + proton | cytosol | 2.7.1.49 | Acinetobacter_baumannii_6013150__.RAST.CDS.1451 | -
phosphomethylpyrimidine kinase | 4-Amino-2-methyl-5-phosphomethylpyrimidine + ATP -> 2-Methyl-4-amino-5-hydroxymethylpyrimidine diphosphate + ADP | cytosol | 2.7.4.7 | Acinetobacter_baumannii_6013150__.RAST.CDS.1451 | -
thiamine-phosphate diphosphorylase | 2-Methyl-4-amino-5-hydroxymethylpyrimidine diphosphate + 4-Methyl-5-(2-phosphoethyl)-thiazole + proton -> Diphosphate + Thiamin monophosphate | cytosol | 2.5.1.3 | Acinetobacter_baumannii_6013150__.RAST.CDS.3870 | -
thiamine-phosphate kinase | ATP + Thiamin monophosphate -> ADP + Thiamine diphosphate | cytosol | 2.7.4.16 | Acinetobacter_baumannii_6013150__.RAST.CDS.51 | -
4-amino-2-methyl-5-phosphomethylpyrimidine synthetase | 5-amino-1-(5-phospho-D-ribosyl)imidazole + Water + Nicotinamide adenine dinucleotide -> 4-Amino-2-methyl-5-phosphomethylpyrimidine + 2 Formate + 3 proton + Nicotinamide adenine dinucleotide - reduced | cytosol | - | - | -
Glycine oxidase | Glycine + O2 -> Hydrogen peroxide + Iminoglycine | cytosol | 1.4.3.19 | Acinetobacter_baumannii_6013150__.RAST.CDS.1875 | -
Glycine oxidase | Glycine + Water + O2 -> glyoxylate + Hydrogen peroxide + Ammonium | cytosol | 1.4.3.19, 1.4.3.3 | Acinetobacter_baumannii_6013150__.RAST.CDS.1875 | -
hydroxyethylthiazole kinase | 4-Methyl-5-(2-hydroxyethyl)-thiazole + ATP -> 4-Methyl-5-(2-phosphoethyl)-thiazole + ADP + proton | cytosol | 2.7.1.50 | Acinetobacter_baumannii_6013150__.RAST.CDS.2204 | -
thiazole phosphate synthesis | ATP + L-cysteine + 1-deoxy-D-xylulose 5-phosphate + L-tyrosine -> 4-Hydroxy-benzyl alcohol + 4-Methyl-5-(2-phosphoethyl)-thiazole + L-alanine + AMP + Carbon dioxide + Water + proton + Diphosphate | cytosol | - | Acinetobacter_baumannii_6013150__.RAST.CDS.1118 and unknown gene and Acinetobacter_baumannii_6013150__.RAST.CDS.340 and unknown genes and Acinetobacter_baumannii_6013150__.RAST.CDS.339 | -